One subsystem of Ruminococcus_bromii (ChildrenGutMicrobialGEMs), a genome-scale metabolic model of Ruminococcus bromii: 3 reactions.

1. 4-hydroxy-2-oxopentanoate pyruvate-lyase, EC 4.1.3.39
   Pyruvate + Acetaldehyde ⇌ 4-Hydroxy-2-oxovalerate  (cyrosol)

2. acetaldehyde:NAD+ oxidoreductase (CoA-acetylating), EC 1.2.1.10
   CoA + NAD + Acetaldehyde ⇌ H+ + Acetyl-CoA + NADH  (cyrosol)

3. L-Phenylalanine:2-oxoglutarate aminotransferase, EC 2.6.1.1
   2-Oxoglutarate + L-Phenylalanine ⇌ L-Glutamate + Phenylpyruvate  (cyrosol)

Subsystem: Phenylalanine metabolism